Diaphorobacter-nitroreducens (paromita98/RECONSTRUCTION-OF-GENOME-SCALE-METABOLIC-MODEL): fatty acid beta-oxidation III (unsaturated, odd number)
Organism: Diaphorobacter nitroreducens
5 reactions and 2 genes.

1. 3-cis-Dodecenoyl-CoA delta3-cis-delta2-trans-isomerase (rxn02869_c0), EC 5.3.3.8
   (3Z)-Dodecenoyl-CoA <=> H+ + (2E)-Dodecenoyl-CoA  (cytosol)
   Genes: NZ_CP016278_1_3775399_3777378 or NZ_CP016278_1_683529_685577

2. cis,cis-3,6-Dodecadienoyl-CoA delta3-cis-delta2-trans-isomerase (rxn03254_c0), EC 5.3.3.8
   cis,cis-3,6-Dodecadienoyl-CoA <=> trans,cis-Lauro-2,6-dienoyl-CoA  (cytosol)
   Genes: NZ_CP016278_1_3775399_3777378 or NZ_CP016278_1_683529_685577

3. hexadecenoyl-coa cis-trans isomerization (rxn08706_c0), EC 5.3.3.8
   Hexadecenoyl-CoA => H+ + (2E)-Hexadecenoyl-CoA  (cytosol)
   Genes: NZ_CP016278_1_3775399_3777378 or NZ_CP016278_1_683529_685577

4. Octadecenoyl-coa cis-trans isomerization (rxn09038_c0), EC 5.3.3.8
   Octadecenoyl-CoA => (2E)-Octadecenoyl-CoA  (cytosol)
   Genes: NZ_CP016278_1_3775399_3777378 or NZ_CP016278_1_683529_685577

5. tetradecenoyl-coa cis-trans isomerization (rxn09288_c0), EC 5.3.3.8
   Tetradecenoyl-CoA => H+ + (2E)-Tetradecenoyl-CoA  (cytosol)
   Genes: NZ_CP016278_1_3775399_3777378 or NZ_CP016278_1_683529_685577